Pathway: Metabolic pathways - Radiobacillus deserti (part 5 of 6)
KEGG pathway aqt01100
Organism: Radiobacillus deserti (Prokaryotes > Bacteria > Bacilli > Radiobacillus)
Genes are placed on KEGG's reference pathway by orthology. The organism may not use every step.

Further reactions:
* Deoxyguanosine <=> dGMP. dGMP + H2O <=> Deoxyguanosine + Orthophosphate (R01968, EC 3.1.3.5). Catalysed by 5'-nucleotidase: FN924_03325, FN924_12845; 5'/3'-nucleotidase: surE.
* Deoxyguanosine <=> Guanine. Deoxyguanosine + Orthophosphate <=> Guanine + 2-Deoxy-D-ribose 1-phosphate (R01969, EC 2.4.2.1). Catalysed by purine-nucleoside phosphorylase: deoD.
* Dihydrofolate <=> Folate. Dihydrofolate + NAD+ <=> Folate + NADH + H+ (R02235, EC 1.5.1.3). Catalysed by dihydrofolate reductase: FN924_09565.
* Folate <=> Tetrahydrofolate. Tetrahydrofolate + 2 NAD+ <=> Folate + 2 NADH + 2 H+ (R00937, EC 1.5.1.3). Catalysed by dihydrofolate reductase: FN924_09565.
* Tetrahydrofolate <=> 10-Formyltetrahydrofolate. 10-Formyltetrahydrofolate + H2O <=> Formate + Tetrahydrofolate (R00944, EC 3.5.1.10). Catalysed by formyltetrahydrofolate deformylase: purU (FN924_17525).
* Folinic acid <=> 5,10-Methenyltetrahydrofolate. ATP + Folinic acid + H+ <=> ADP + Orthophosphate + 5,10-Methenyltetrahydrofolate (R02301, EC 6.3.3.2). Catalysed by 5-formyltetrahydrofolate cyclo-ligase: FN924_04575, FN924_10665.
* Tetrahydrofolate <=> 10-Formyltetrahydrofolate. L-Methionyl-tRNA + 10-Formyltetrahydrofolate <=> Tetrahydrofolate + N-Formylmethionyl-tRNA (R03940, EC 2.1.2.9). Catalysed by methionyl-tRNA formyltransferase: fmt (FN924_08085).
* Tetrahydrofolate <=> 5,10-Methenyltetrahydrofolate. 5'-Phosphoribosylglycinamide + 5,10-Methenyltetrahydrofolate + H2O <=> 5'-Phosphoribosyl-N-formylglycinamide + Tetrahydrofolate (R04326, EC 2.1.2.2). Catalysed by phosphoribosylglycinamide formyltransferase 1: purN.
* Folate <=> Tetrahydrofolate. Tetrahydrofolate + 2 NADP+ <=> Folate + 2 NADPH + 2 H+ (R00940, EC 1.5.1.3). Catalysed by dihydrofolate reductase: FN924_09565.
* Dihydrofolate <=> Folate. Dihydrofolate + NADP+ <=> Folate + NADPH + H+ (R02236, EC 1.5.1.3). Catalysed by dihydrofolate reductase: FN924_09565.
* L-Methionine <=> Methanethiol. O-Acetyl-L-homoserine + Methanethiol <=> L-Methionine + Acetate (R00651, EC 2.5.1.49). Catalysed by O-acetylhomoserine (thiol)-lyase: FN924_14105, FN924_17125.
* Thiosulfate <=> Sulfite. Thiosulfate + Cyanide ion <=> Sulfite + Thiocyanate (R01931, EC 2.8.1.1). Catalysed by thiosulfate/3-mercaptopyruvate sulfurtransferase: FN924_18405.
* Adenosine <=> Adenine. Adenosine + Orthophosphate <=> Adenine + alpha-D-Ribose 1-phosphate (R01561, EC 2.4.2.1). Catalysed by purine-nucleoside phosphorylase: deoD; purine-nucleoside/S-methyl-5'-thioadenosine phosphorylase / adenosine deaminase: pgeF.
* AMP <=> Adenine. AMP + Diphosphate <=> Adenine + 5-Phospho-alpha-D-ribose 1-diphosphate (R00190, EC 2.4.2.7). Catalysed by adenine phosphoribosyltransferase: FN924_11265.
* dATP <=> dADP. dATP + Pyruvate <=> dADP + Phosphoenolpyruvate (R01138, EC 2.7.1.40). Catalysed by pyruvate kinase: pyk.
* dADP <=> dAMP. ATP + dAMP <=> ADP + dADP (R01547, EC 2.7.4.3). Catalysed by adenylate kinase: FN924_00865.
* dAMP <=> Deoxyadenosine. dAMP + H2O <=> Deoxyadenosine + Orthophosphate (R02088, EC 3.1.3.5). Catalysed by 5'-nucleotidase: FN924_03325, FN924_12845; 5'/3'-nucleotidase: surE.
* Deoxyadenosine <=> Adenine. Deoxyadenosine + Orthophosphate <=> Adenine + 2-Deoxy-D-ribose 1-phosphate (R02557, EC 2.4.2.1). Catalysed by purine-nucleoside phosphorylase: deoD.
* dAMP <=> Deoxyadenosine. ATP + Deoxyadenosine <=> ADP + dAMP (R02089, EC 2.7.1.76). Catalysed by deoxyadenosine/deoxycytidine kinase: FN924_00095.
* Dimethyl sulfone <=> Methanesulfonic acid. Dimethyl sulfone + 2 Reduced FMN + 2 Oxygen <=> Methanesulfonic acid + Formaldehyde + 2 FMN + 2 H2O (R10203, EC 1.14.14.35). Catalysed by dimethylsulfone monooxygenase: sfnG (FN924_14660).
* Methanesulfonic acid <=> Sulfite. Methanesulfonic acid + Reduced FMN + Oxygen <=> FMN + Sulfite + H2O + Formaldehyde (R10206, EC 1.14.14.34, 1.14.14.5). Catalysed by FMN reductase: FN924_03310, ssuE (FN924_07010), FN924_14655.
* L-Methionine <=> L-Methionine S-oxide. L-Methionine + Thioredoxin disulfide + H2O <=> L-Methionine S-oxide + Thioredoxin (R02025, EC 1.8.4.14). Catalysed by L-methionine (R)-S-oxide reductase: FN924_12145.
* Cob(I)yrinate a,c diamide <=> Adenosyl cobyrinate a,c diamide. Cob(I)yrinate a,c diamide + ATP <=> Adenosyl cobyrinate a,c diamide + Triphosphate (R05220, EC 2.5.1.17). Catalysed by cob(I)alamin adenosyltransferase: FN924_04020.
* 1-(5'-Phosphoribosyl)-5-amino-4-imidazolecarboxamide <=> 5-Amino-4-imidazolecarboxyamide. 1-(5'-Phosphoribosyl)-5-amino-4-imidazolecarboxamide + Diphosphate <=> 5-Amino-4-imidazolecarboxyamide + 5-Phospho-alpha-D-ribose 1-diphosphate (R04378, EC 2.4.2.7). Catalysed by adenine phosphoribosyltransferase: FN924_11265.
* Hypoxanthine <=> Adenine. Adenine + H2O <=> Hypoxanthine + Ammonia (R01244, EC 3.5.4.2). Catalysed by adenine deaminase: FN924_02945.
* Hypoxanthine <=> Deoxyinosine. Deoxyinosine + Orthophosphate <=> Hypoxanthine + 2-Deoxy-D-ribose 1-phosphate (R02748, EC 2.4.2.1). Catalysed by purine-nucleoside phosphorylase: deoD.
* IMP <=> Hypoxanthine. IMP + Diphosphate <=> Hypoxanthine + 5-Phospho-alpha-D-ribose 1-diphosphate (R01132, EC 2.4.2.8). Catalysed by hypoxanthine phosphoribosyltransferase: hpt.
* IMP <=> GMP. IMP + Ammonia + NADP+ <=> GMP + NADPH + H+ (R01134, EC 1.7.1.7). Catalysed by GMP reductase: guaC (FN924_13310).
* Dimethylallyl diphosphate <=> tRNA containing 6-isopentenyladenosine. Dimethylallyl diphosphate + tRNA adenine <=> Diphosphate + tRNA containing 6-isopentenyladenosine (R01122, EC 2.5.1.75). Catalysed by tRNA dimethylallyltransferase: miaA (FN924_08780).
* 3-Methyl-2-oxobutanoic acid <=> L-Valine. L-Valine + H2O + NAD+ <=> 3-Methyl-2-oxobutanoic acid + Ammonia + NADH + H+ (R01434, EC 1.4.1.9). Catalysed by leucine dehydrogenase: FN924_10325.
* 3-Methyl-2-oxobutanoic acid <=> [Dihydrolipoyllysine-residue (2-methylpropanoyl)transferase] S-(2-methylpropanoyl)dihydrolipoyllysine. 3-Methyl-2-oxobutanoic acid + Enzyme N6-(lipoyl)lysine <=> [Dihydrolipoyllysine-residue (2-methylpropanoyl)transferase] S-(2-methylpropanoyl)dihydrolipoyllysine + CO2 (R01701, EC 1.2.4.4). Catalysed by 2-oxoisovalerate dehydrogenase E1 component subunit alpha: FN924_10310; 2-oxoisovalerate dehydrogenase E1 component subunit beta: FN924_10305.
* 2-Oxobutanoate <=> 2-(alpha-Hydroxypropyl)thiamine diphosphate. 2-Oxobutanoate + Thiamin diphosphate <=> 2-(alpha-Hydroxypropyl)thiamine diphosphate + CO2 (R10996, EC 1.2.4.4). Catalysed by 2-oxoisovalerate dehydrogenase E1 component subunit alpha: FN924_10310; 2-oxoisovalerate dehydrogenase E1 component subunit beta: FN924_10305.
* 2-(alpha-Hydroxypropyl)thiamine diphosphate <=> Enzyme N6-(S-propyldihydrolipoyl)lysine. 2-(alpha-Hydroxypropyl)thiamine diphosphate + Enzyme N6-(lipoyl)lysine <=> Enzyme N6-(S-propyldihydrolipoyl)lysine + Thiamin diphosphate (R10997, EC 1.2.4.4). Catalysed by 2-oxoisovalerate dehydrogenase E1 component subunit alpha: FN924_10310; 2-oxoisovalerate dehydrogenase E1 component subunit beta: FN924_10305.
* (S)-3-Methyl-2-oxopentanoic acid <=> L-Isoleucine. L-Isoleucine + NAD+ + H2O <=> (S)-3-Methyl-2-oxopentanoic acid + Ammonia + NADH + H+ (R02196, EC 1.4.1.9). Catalysed by leucine dehydrogenase: FN924_10325.
* (S)-3-Methyl-2-oxopentanoic acid <=> [Dihydrolipoyllysine-residue (2-methylpropanoyl)transferase] S-(2-methylbutanoyl)dihydrolipoyllysine. (S)-3-Methyl-2-oxopentanoic acid + Enzyme N6-(lipoyl)lysine <=> [Dihydrolipoyllysine-residue (2-methylpropanoyl)transferase] S-(2-methylbutanoyl)dihydrolipoyllysine + CO2 (R04225, EC 1.2.4.4). Catalysed by 2-oxoisovalerate dehydrogenase E1 component subunit alpha: FN924_10310; 2-oxoisovalerate dehydrogenase E1 component subunit beta: FN924_10305.
* alpha-D-Glucose <=> D-Fructose (R00878, EC 5.3.1.5). Catalysed by xylose isomerase: xylA (FN924_15175).
* D-Fructose <=> D-Fructose 6-phosphate. ATP + D-Fructose <=> ADP + D-Fructose 6-phosphate (R00760, EC 2.7.1.4). Catalysed by fructokinase: FN924_17555.
* D-Fructose 1-phosphate <=> Glycerone phosphate. D-Fructose 1-phosphate <=> Glycerone phosphate + D-Glyceraldehyde (R02568, EC 4.1.2.13). Catalysed by fructose-bisphosphate aldolase, class II: FN924_16790.
* alpha-D-Glucose <=> beta-D-Glucose (R01602, EC 5.1.3.3). Catalysed by aldose 1-epimerase: FN924_17420.
* beta-D-Glucose <=> beta-D-Glucose 6-phosphate. ATP + beta-D-Glucose <=> ADP + beta-D-Glucose 6-phosphate (R01600, EC 2.7.1.2). Catalysed by glucokinase: FN924_10635, FN924_18570.
* alpha-D-Glucose 6-phosphate <=> alpha-D-Glucose. Protein N(pi)-phospho-L-histidine + D-Glucose <=> Protein histidine + alpha-D-Glucose 6-phosphate (R02738, EC 2.7.1.199). Catalysed by sugar PTS system EIIA component: FN924_03435; glucose PTS system EIICBA or EIICB component: FN924_00385.
* CTP <=> CMP. CTP + H2O <=> CMP + Diphosphate (R00515, EC 3.6.1.-). Catalysed by nucleoside triphosphate pyrophosphatase: FN924_11450.
* CMP <=> Cytidine. CMP + H2O <=> Cytidine + Orthophosphate (R00511, EC 3.1.3.5). Catalysed by 5'-nucleotidase: FN924_03325, FN924_12845; 5'/3'-nucleotidase: surE.
* Cytidine <=> Uridine. Cytidine + H2O <=> Uridine + Ammonia (R01878, EC 3.5.4.5). Catalysed by cytidine deaminase: FN924_09655, FN924_16025.
* Uracil <=> Pseudouridine 5'-phosphate. Uracil + D-Ribose 5-phosphate <=> Pseudouridine 5'-phosphate + H2O (R01055, EC 4.2.1.70). Catalysed by pseudouridylate synthase: FN924_04880.
* Cytidine <=> Cytosine. Cytidine + Orthophosphate <=> Cytosine + alpha-D-Ribose 1-phosphate (R02296, EC 2.4.2.2). Catalysed by pyrimidine-nucleoside phosphorylase: FN924_10185.
* CMP <=> Cytidine. ATP + Cytidine <=> ADP + CMP (R00513, EC 2.7.1.48). Catalysed by uridine kinase: FN924_11140, FN924_16985.
* CMP <=> Cytidine. UTP + Cytidine <=> UDP + CMP (R00516). Catalysed by uridine kinase: FN924_11140, FN924_16985.
* CMP <=> Cytidine. GTP + Cytidine <=> GDP + CMP (R00517, EC 2.7.1.48). Catalysed by uridine kinase: FN924_11140, FN924_16985.
* CMP <=> Cytidine. dATP + Cytidine <=> dADP + CMP (R01548). Catalysed by uridine kinase: FN924_11140, FN924_16985.
* CMP <=> Cytidine. dGTP + Cytidine <=> dGDP + CMP (R02091). Catalysed by uridine kinase: FN924_11140, FN924_16985.
* CMP <=> Cytidine. dCTP + Cytidine <=> dCDP + CMP (R02371). Catalysed by uridine kinase: FN924_11140, FN924_16985.
* CMP <=> Cytidine. dUTP + Cytidine <=> dUDP + CMP (R02372). Catalysed by uridine kinase: FN924_11140, FN924_16985.
* CDP <=> CMP. ATP + CMP <=> ADP + CDP (R00512, EC 2.7.4.25). Catalysed by CMP/dCMP kinase: FN924_09940.
* dUDP <=> dUMP. ATP + dUMP <=> ADP + dUDP (R02098, EC 2.7.4.9). Catalysed by dTMP kinase: FN924_00235.
* dUMP <=> dCMP. dCMP + H2O <=> dUMP + Ammonia (R01663, EC 3.5.4.12). Catalysed by dCMP deaminase: FN924_11015.
* D-Lysine <=> 6-Amino-2-oxohexanoate. D-Lysine + 2-Oxo acid <=> 6-Amino-2-oxohexanoate + D-Amino acid (R02851, EC 2.6.1.21). Catalysed by D-alanine transaminase: dat.
* L-Serine <=> D-Serine (R00589, EC 5.1.1.10). Catalysed by amino-acid racemase: FN924_15805.
* L-Serine <=> Dehydroalanine. L-Serine <=> Dehydroalanine + H2O (R00590, EC 4.3.1.17). Catalysed by L-serine dehydratase: sdaAB, sdaAA.
* L-Serine <=> 5,10-Methylenetetrahydromethanopterin. L-Serine + 5,6,7,8-Tetrahydromethanopterin <=> 5,10-Methylenetetrahydromethanopterin + Glycine + H2O (R09099, EC 2.1.2.1). Catalysed by glycine hydroxymethyltransferase: FN924_16705.
* Chitobiose <=> N-Acetyl-D-glucosamine. Chitobiose + H2O <=> 2 N-Acetyl-D-glucosamine (R00022, EC 3.2.1.52). Catalysed by beta-N-acetylhexosaminidase: FN924_15050.
* Uroporphyrinogen I <=> Coproporphyrinogen I. Uroporphyrinogen I <=> Coproporphyrinogen I + 4 CO2 (R04972, EC 4.1.1.37). Catalysed by uroporphyrinogen decarboxylase: hemE.
* Heme <=> Heme O. Heme + H2O + trans,trans-Farnesyl diphosphate <=> Heme O + Diphosphate (R07411, EC 2.5.1.141). Catalysed by heme o synthase: FN924_07685.
* Heme O <=> Heme A. Heme O + H2O + 2 Acceptor <=> Heme A + 2 Reduced acceptor (R07412, EC 1.17.99.9). Catalysed by heme a synthase: FN924_07680.
* Hydroxyproline <=> L-1-Pyrroline-3-hydroxy-5-carboxylate. Hydroxyproline + NAD+ <=> L-1-Pyrroline-3-hydroxy-5-carboxylate + NADH + H+ (R03291, EC 1.5.1.2). Catalysed by pyrroline-5-carboxylate reductase: proC, FN924_01875.
* Hydroxyproline <=> L-1-Pyrroline-3-hydroxy-5-carboxylate. Hydroxyproline + NADP+ <=> L-1-Pyrroline-3-hydroxy-5-carboxylate + NADPH + H+ (R03293, EC 1.5.1.2). Catalysed by pyrroline-5-carboxylate reductase: proC, FN924_01875.
* alpha-D-Ribose 1-phosphate <=> D-Ribose 5-phosphate (R01057, EC 5.4.2.2, 5.4.2.7). Catalysed by phosphoglucomutase: FN924_16960; phosphopentomutase: deoB (FN924_10195).
* UMP <=> UTP. UTP + H2O <=> UMP + Diphosphate (R00662, EC 3.6.1.-). Catalysed by nucleoside triphosphate pyrophosphatase: FN924_11450.
* UMP <=> Uridine. UMP + H2O <=> Uridine + Orthophosphate (R00963, EC 3.1.3.5). Catalysed by 5'-nucleotidase: FN924_03325, FN924_12845; 5'/3'-nucleotidase: surE.
* UMP <=> Uracil. UMP + Diphosphate <=> Uracil + 5-Phospho-alpha-D-ribose 1-diphosphate (R00966, EC 2.4.2.9). Catalysed by uracil phosphoribosyltransferase: FN924_16700; pyrimidine operon attenuation protein / uracil phosphoribosyltransferase: pyrR (FN924_07980).
* UMP <=> Uridine. UTP + Uridine <=> UDP + UMP (R00967). Catalysed by uridine kinase: FN924_11140, FN924_16985.
* UMP <=> Uridine. GTP + Uridine <=> GDP + UMP (R00968, EC 2.7.1.48). Catalysed by uridine kinase: FN924_11140, FN924_16985.
* UMP <=> Uridine. ITP + Uridine <=> IDP + UMP (R00970). Catalysed by uridine kinase: FN924_11140, FN924_16985.
* UMP <=> Uridine. dGTP + Uridine <=> dGDP + UMP (R01880). Catalysed by uridine kinase: FN924_11140, FN924_16985.
* UMP <=> Uridine. dTTP + Uridine <=> dTDP + UMP (R02097). Catalysed by uridine kinase: FN924_11140, FN924_16985.
* UMP <=> Uridine. dCTP + Uridine <=> dCDP + UMP (R02327). Catalysed by uridine kinase: FN924_11140, FN924_16985.
* UMP <=> Uridine. dUTP + Uridine <=> dUDP + UMP (R02332). Catalysed by uridine kinase: FN924_11140, FN924_16985.
* Thiamin diphosphate <=> Thiamin monophosphate. Thiamin diphosphate + H2O <=> Thiamin monophosphate + Orthophosphate (R00615, EC 3.6.1.-). Catalysed by ribosome biogenesis GTPase / thiamine phosphate phosphatase: rsgA.
* Thiamin diphosphate <=> Thiamin triphosphate. Thiamin diphosphate + ADP <=> Thiamin triphosphate + AMP (R11319, EC 2.7.4.3). Catalysed by adenylate kinase: FN924_00865.
* Inositol 1-phosphate <=> myo-Inositol. Inositol 1-phosphate + H2O <=> myo-Inositol + Orthophosphate (R01185, EC 3.1.3.25). Catalysed by myo-inositol-1(or 4)-monophosphatase: FN924_07630.
* Links Menaquinol and Menaquinone. 2 Menaquinol + Oxygen + n H+ <=> 2 Menaquinone + 2 H2O + n H+ (R09492, EC 7.1.1.5). Catalysed by cytochrome aa3-600 menaquinol oxidase subunit II: qoxA (FN924_13080); cytochrome aa3-600 menaquinol oxidase subunit I: qoxB (FN924_13085); cytochrome aa3-600 menaquinol oxidase subunit III: qoxC (FN924_13090); cytochrome aa3-600 menaquinol oxidase subunit IV: qoxD (FN924_13095).
* Menaquinone <=> Menaquinol. Menaquinone + H+ + NADH <=> Menaquinol + NAD+ (R02964, EC 1.6.5.2). Catalysed by NAD(P)H dehydrogenase (quinone): wrbA (FN924_05605); NAD(P)H dehydrogenase (quinone): FN924_11540.
* 2-Polyprenyl-6-methoxy-1,4-benzoquinone <=> 2-Polyprenyl-3-methyl-6-methoxy-1,4-benzoquinone. 2-Polyprenyl-6-methoxy-1,4-benzoquinone + S-Adenosyl-L-methionine <=> 2-Polyprenyl-3-methyl-6-methoxy-1,4-benzoquinone + S-Adenosyl-L-homocysteine (R08774). Catalysed by demethylmenaquinone methyltransferase / 2-methoxy-6-polyprenyl-1,4-benzoquinol methylase: menG.
* Links Ubiquinol and Ubiquinone. 2 Ubiquinol + Oxygen + 4 H+ <=> 2 Ubiquinone + 2 H2O + 4 H+ (R11325, EC 7.1.1.7). Catalysed by cytochrome bd ubiquinol oxidase subunit I: FN924_17140, FN924_18160; cytochrome bd ubiquinol oxidase subunit II: FN924_17145, FN924_18165.
* L-Homocysteine <=> Hydrogen sulfide. L-Homocysteine + H2O <=> Hydrogen sulfide + Ammonia + 2-Oxobutanoate (R01283, EC 4.4.1.2). Catalysed by cystathionine gamma-lyase / homocysteine desulfhydrase: FN924_05330.
* meso-2,6-Diaminoheptanedioate <=> UDP-N-acetylmuramoyl-L-alanyl-gamma-D-glutamyl-meso-2,6-diaminopimelate. ATP + UDP-N-acetylmuramoyl-L-alanyl-D-glutamate + meso-2,6-Diaminoheptanedioate <=> ADP + Orthophosphate + UDP-N-acetylmuramoyl-L-alanyl-gamma-D-glutamyl-meso-2,6-diaminopimelate (R02788, EC 6.3.2.13). Catalysed by UDP-N-acetylmuramoyl-L-alanyl-D-glutamate--2,6-diaminopimelate ligase: FN924_07860.
* UDP-N-acetylmuramoyl-L-alanyl-gamma-D-glutamyl-meso-2,6-diaminopimelate <=> UDP-N-acetylmuramoyl-L-alanyl-D-glutamyl-6-carboxy-L-lysyl-D-alanyl-D-alanine. ATP + UDP-N-acetylmuramoyl-L-alanyl-gamma-D-glutamyl-meso-2,6-diaminopimelate + D-Alanyl-D-alanine <=> ADP + Orthophosphate + UDP-N-acetylmuramoyl-L-alanyl-D-glutamyl-6-carboxy-L-lysyl-D-alanyl-D-alanine (R04617, EC 6.3.2.10). Catalysed by UDP-N-acetylmuramoyl-tripeptide--D-alanyl-D-alanine ligase: FN924_07865.
* UDP-N-acetylmuramoyl-L-alanyl-D-glutamyl-6-carboxy-L-lysyl-D-alanyl-D-alanine <=> Undecaprenyl-diphospho-N-acetylmuramoyl-L-alanyl-D-glutamyl-meso-2,6-diaminopimeloyl-D-alanyl-D-alanine. UDP-N-acetylmuramoyl-L-alanyl-D-glutamyl-6-carboxy-L-lysyl-D-alanyl-D-alanine + di-trans,poly-cis-Undecaprenyl phosphate <=> UMP + Undecaprenyl-diphospho-N-acetylmuramoyl-L-alanyl-D-glutamyl-meso-2,6-diaminopimeloyl-D-alanyl-D-alanine (R05630, EC 2.7.8.13). Catalysed by phospho-N-acetylmuramoyl-pentapeptide-transferase: FN924_07870.
* Undecaprenyl-diphospho-N-acetylmuramoyl-L-alanyl-D-glutamyl-meso-2,6-diaminopimeloyl-D-alanyl-D-alanine <=> Undecaprenyl-diphospho-N-acetylmuramoyl-(N-acetylglucosamine)-L-alanyl-D-glutamyl-meso-2,6-diaminopimeloyl-D-alanyl-D-alanine. Undecaprenyl-diphospho-N-acetylmuramoyl-L-alanyl-D-glutamyl-meso-2,6-diaminopimeloyl-D-alanyl-D-alanine + UDP-N-acetyl-alpha-D-glucosamine <=> Undecaprenyl-diphospho-N-acetylmuramoyl-(N-acetylglucosamine)-L-alanyl-D-glutamyl-meso-2,6-diaminopimeloyl-D-alanyl-D-alanine + UDP (R05032, EC 2.4.1.227). Catalysed by UDP-N-acetylglucosamine--N-acetylmuramyl-(pentapeptide) pyrophosphoryl-undecaprenol N-acetylglucosamine transferase: FN924_05185.
* Sucrose <=> D-Glucose + D-Fructose. Sucrose + H2O <=> D-Fructose + D-Glucose (R00801, EC 3.2.1.20). Catalysed by alpha-glucosidase: FN924_17885.
* alpha,alpha'-Trehalose 6-phosphate <=> D-Glucose. H2O + alpha,alpha'-Trehalose 6-phosphate <=> D-Glucose + D-Glucose 6-phosphate (R00837, EC 3.2.1.93). Catalysed by trehalose-6-phosphate hydrolase: treC (FN924_01410).
* Cellobiose <=> D-Glucose. Cellobiose + H2O <=> 2 D-Glucose (R00306, EC 3.2.1.21). Catalysed by beta-glucosidase: FN924_13440.
* Cellulose <=> Cellodextrin. Cellulose + H2O <=> Cellulose + Cellodextrin (R11307, EC 3.2.1.4). Catalysed by endoglucanase: FN924_16515.
* Cellodextrin <=> Cellobiose. Cellodextrin + (n-2) H2O <=> (n-2) D-Glucose + Cellobiose (R02887, EC 3.2.1.21). Catalysed by beta-glucosidase: FN924_13440.
* Cellodextrin <=> Cellobiose (R11308, EC 3.2.1.4). Catalysed by endoglucanase: FN924_16515.
* beta-D-Glucoside <=> D-Glucose. beta-D-Glucoside + H2O <=> D-Glucose + ROH (R03527, EC 3.2.1.21). Catalysed by beta-glucosidase: FN924_13440.
* L-Arabinose <=> L-Ribulose (R01761, EC 5.3.1.4). Catalysed by L-arabinose isomerase: araA (FN924_02075).
* O-Succinyl-L-homoserine <=> 2-Oxobutanoate. O-Succinyl-L-homoserine + H2O <=> 2-Oxobutanoate + Succinate + Ammonia (R00999, EC 2.5.1.48). Catalysed by cystathionine gamma-synthase: FN924_17765.
* O-Succinyl-L-homoserine <=> L-Homocysteine. O-Succinyl-L-homoserine + Hydrogen sulfide <=> L-Homocysteine + Succinate (R01288, EC 2.5.1.48). Catalysed by cystathionine gamma-synthase: FN924_17765.
* (Indol-3-yl)acetamide <=> Indole-3-acetate. (Indol-3-yl)acetamide + H2O <=> Indole-3-acetate + Ammonia (R03096, EC 3.5.1.4). Catalysed by amidase: FN924_14910, FN924_17705.
* 3-Hydroxyanthranilate <=> Cinnavalininate. 2 3-Hydroxyanthranilate + 4 Oxygen <=> Cinnavalininate + 2 Superoxide + 2 Hydrogen peroxide + 2 H+ (R02670, EC 1.11.1.6). Catalysed by catalase: FN924_01740, FN924_17365.
* Nicotinate D-ribonucleotide <=> Nicotinate. Nicotinate D-ribonucleotide + Diphosphate + ADP + Orthophosphate <=> Nicotinate + 5-Phospho-alpha-D-ribose 1-diphosphate + ATP + H2O + H+ (R01724, EC 6.3.4.21). Catalysed by nicotinate phosphoribosyltransferase: FN924_12305.
* Nicotinate D-ribonucleotide <=> Nicotinate D-ribonucleoside. Nicotinate D-ribonucleotide + H2O <=> Nicotinate D-ribonucleoside + Orthophosphate (R03346, EC 3.1.3.5). Catalysed by 5'-nucleotidase: FN924_03325, FN924_12845; 5'/3'-nucleotidase: surE.
* Nicotinate D-ribonucleoside <=> Nicotinate. Nicotinate D-ribonucleoside + Orthophosphate <=> Nicotinate + alpha-D-Ribose 1-phosphate + H+ (R02295, EC 2.4.2.1). Catalysed by purine-nucleoside phosphorylase: deoD.
* NAD+ <=> NADP+. ATP + NAD+ <=> ADP + NADP+ (R00104, EC 2.7.1.23). Catalysed by NAD+ kinase: FN924_06225, FN924_12110.
* dGDP <=> dGTP. dGTP + Pyruvate <=> dGDP + Phosphoenolpyruvate (R01858, EC 2.7.1.40). Catalysed by pyruvate kinase: pyk.
* dGDP <=> dGMP. ATP + dGMP <=> ADP + dGDP (R02090, EC 2.7.4.8). Catalysed by guanylate kinase: FN924_08065.
* dCDP <=> dCMP. ATP + dCMP <=> ADP + dCDP (R01665, EC 2.7.4.25). Catalysed by CMP/dCMP kinase: FN924_09940.
* 4-Methyl-2-oxopentanoate <=> L-Leucine. L-Leucine + H2O + NAD+ <=> 4-Methyl-2-oxopentanoate + Ammonia + NADH + H+ (R01088, EC 1.4.1.9). Catalysed by leucine dehydrogenase: FN924_10325.
* Links Enzyme N6-(lipoyl)lysine + 4-Methyl-2-oxopentanoate and [Dihydrolipoyllysine-residue (2-methylpropanoyl)transferase] S-(3-methylbutanoyl)dihydrolipoyllysine. 4-Methyl-2-oxopentanoate + Enzyme N6-(lipoyl)lysine <=> [Dihydrolipoyllysine-residue (2-methylpropanoyl)transferase] S-(3-methylbutanoyl)dihydrolipoyllysine + CO2 (R01702, EC 1.2.4.4). Catalysed by 2-oxoisovalerate dehydrogenase E1 component subunit alpha: FN924_10310; 2-oxoisovalerate dehydrogenase E1 component subunit beta: FN924_10305.
* L-Alanine <=> Pyruvate. L-Alanine + NAD+ + H2O <=> Pyruvate + Ammonia + NADH + H+ (R00396, EC 1.4.1.1). Catalysed by alanine dehydrogenase: ald (FN924_06760).
* L-Alanine <=> D-Alanine (R00401, EC 5.1.1.1). Catalysed by alanine racemase: alr (FN924_02345).
* 2,3-Dihydroxytoluene <=> 2-Hydroxy-6-keto-2,4-heptadienoate. 2,3-Dihydroxytoluene + Oxygen <=> 2-Hydroxy-6-keto-2,4-heptadienoate (R04089, EC 1.13.11.2). Catalysed by catechol 2,3-dioxygenase: FN924_17895.
* 4-Guanidinobutanamide <=> 4-Guanidinobutanoate. 4-Guanidinobutanamide + H2O <=> 4-Guanidinobutanoate + Ammonia (R03180, EC 3.5.1.4). Catalysed by amidase: FN924_14910, FN924_17705.
* L-Arginine <=> D-Arginine (R00567, EC 5.1.1.10). Catalysed by amino-acid racemase: FN924_15805.
* D-Arginine <=> 5-Guanidino-2-oxopentanoate. D-Arginine + 2-Oxo acid <=> 5-Guanidino-2-oxopentanoate + D-Amino acid (R02924, EC 2.6.1.21). Catalysed by D-alanine transaminase: dat.
* Indole <=> L-Tryptophan. L-Serine + Indole <=> L-Tryptophan + H2O (R00674, EC 4.2.1.20). Catalysed by tryptophan synthase alpha chain: FN924_17315; tryptophan synthase beta chain: trpB.
* D-Gluconic acid <=> 6-Phospho-D-gluconate. ATP + D-Gluconic acid <=> ADP + 6-Phospho-D-gluconate (R01737, EC 2.7.1.12). Catalysed by gluconokinase: FN924_14670.
* O-Phospho-L-serine <=> L-Cysteine. O-Phospho-L-serine + Hydrogen sulfide <=> L-Cysteine + Orthophosphate (R07274, EC 2.5.1.47). Catalysed by cysteine synthase: cysK.
* Thiamine <=> 5-(2-Hydroxyethyl)-4-methylthiazole + 4-Amino-5-hydroxymethyl-2-methylpyrimidine. Thiamine + H2O <=> 4-Amino-5-hydroxymethyl-2-methylpyrimidine + 5-(2-Hydroxyethyl)-4-methylthiazole + H+ (R02133, EC 3.5.99.2). Catalysed by thiaminase (transcriptional activator TenA): tenA (FN924_13125).
* 4-Amino-5-aminomethyl-2-methylpyrimidine <=> 4-Amino-5-hydroxymethyl-2-methylpyrimidine. 4-Amino-5-aminomethyl-2-methylpyrimidine + H2O <=> 4-Amino-5-hydroxymethyl-2-methylpyrimidine + Ammonia (R09993, EC 3.5.99.2). Catalysed by thiaminase (transcriptional activator TenA): tenA.
* Thymine <=> Thymidine. Thymidine + Orthophosphate <=> Thymine + 2-Deoxy-D-ribose 1-phosphate (R01570, EC 2.4.2.2). Catalysed by pyrimidine-nucleoside phosphorylase: FN924_10185.
* Thymidine <=> dTMP. ATP + Thymidine <=> ADP + dTMP (R01567, EC 2.7.1.21). Catalysed by thymidine kinase: FN924_16760.
* dTTP <=> dTMP. dTTP + H2O <=> dTMP + Diphosphate (R11323, EC 3.6.1.-). Catalysed by nucleoside triphosphate pyrophosphatase: FN924_11450.
* Thymidine <=> dTMP. dTMP + H2O <=> Thymidine + Orthophosphate (R01569, EC 3.1.3.5). Catalysed by 5'-nucleotidase: FN924_03325, FN924_12845; 5'/3'-nucleotidase: surE.
* Coenzyme F420 <=> Coenzyme F420-3. ATP + Coenzyme F420 + L-Glutamate <=> ADP + Coenzyme F420-3 + Orthophosphate (R09401, EC 6.3.2.32). Catalysed by gamma-F420-2:alpha-L-glutamate ligase: FN924_11475.
* 7,8-Diaminononanoate <=> 8-Amino-7-(carboxyamino)nonanoate. 7,8-Diaminononanoate + CO2 <=> 8-Amino-7-(carboxyamino)nonanoate (R12933, EC 6.3.3.3). Catalysed by dethiobiotin synthetase: bioD.
* 3-Hydroxypimeloyl-CoA <=> 3-Oxopimeloyl-CoA. 3-Hydroxypimeloyl-CoA + NAD+ <=> 3-Oxopimeloyl-CoA + NADH + H+ (R05305, EC 1.1.1.35). Catalysed by 3-hydroxyacyl-CoA dehydrogenase: FN924_18005.
* 3-Oxopimeloyl-CoA <=> Glutaryl-CoA. 3-Oxopimeloyl-CoA + CoA <=> Glutaryl-CoA + Acetyl-CoA (R05586, EC 2.3.1.16). Catalysed by acetyl-CoA acyltransferase: FN924_18000.
* Biotin <=> Biotinyl-5'-AMP. ATP + Biotin <=> Diphosphate + Biotinyl-5'-AMP (R01074, EC 6.3.4.15). Catalysed by BirA family transcriptional regulator, biotin operon repressor / biotin---[acetyl-CoA-carboxylase] ligase: FN924_09740.
* Biotinyl-5'-AMP <=> Holo-[carboxylase]. Biotinyl-5'-AMP + Apo-[carboxylase] <=> AMP + Holo-[carboxylase] (R05145, EC 6.3.4.15). Catalysed by BirA family transcriptional regulator, biotin operon repressor / biotin---[acetyl-CoA-carboxylase] ligase: FN924_09740.
* Starch <=> Dextrin. Starch <=> Dextrin + Maltose (R02112, EC 3.2.1.133). Catalysed by cyclomaltodextrinase / maltogenic alpha-amylase / neopullulanase: FN924_09385.
* Starch <=> Cyclomaltodextrin (R11260, EC 2.4.1.19). Catalysed by cyclomaltodextrin glucanotransferase: FN924_09390.
* Cyclomaltodextrin <=> Maltodextrin. Cyclomaltodextrin + H2O <=> Maltodextrin (R03122, EC 3.2.1.54). Catalysed by cyclomaltodextrinase / maltogenic alpha-amylase / neopullulanase: FN924_09385.
* Maltodextrin <=> Maltose. Maltodextrin + H2O <=> Maltose (R11262, EC 3.2.1.133). Catalysed by cyclomaltodextrinase / maltogenic alpha-amylase / neopullulanase: FN924_09385.
* Maltose <=> D-Glucose. Maltose + H2O <=> 2 D-Glucose (R00028, EC 3.2.1.20). Catalysed by alpha-glucosidase: FN924_17885.
* Tetrahydrobiopterin <=> 7,8-Dihydrobiopterin. Tetrahydrobiopterin + NADP+ <=> 7,8-Dihydrobiopterin + NADPH + H+ (R11765, EC 1.5.1.3). Catalysed by dihydrofolate reductase: FN924_09565.
* Naringenin <=> Naringenin 7-O-beta-D-glucoside. Naringenin 7-O-beta-D-glucoside + H2O <=> Naringenin + beta-D-Glucose (R13081, EC 3.2.1.21). Catalysed by beta-glucosidase: FN924_13440.
* (S)-3-Sulfolactate <=> 3-Sulfopyruvate. (S)-3-Sulfolactate + NAD+ <=> 3-Sulfopyruvate + NADH + H+ (R05693, EC 1.1.1.310). Catalysed by (S)-sulfolactate dehydrogenase: FN924_15335.
* (S)-4-Hydroxymandelonitrile <=> Dhurrin. Dhurrin + H2O <=> (S)-4-Hydroxymandelonitrile + beta-D-Glucose (R10035, EC 3.2.1.21). Catalysed by beta-glucosidase: FN924_13440.
* Reduced FMN <=> FMN. Reduced FMN + NADP+ <=> FMN + NADPH + H+ (R05706, EC 1.5.1.38). Catalysed by FMN reductase: FN924_03310, ssuE, FN924_14655; FMN reductase (NADPH): nfsA (FN924_07435).
* L-Ribulose 5-phosphate <=> L-Ribulose. ATP + L-Ribulose <=> ADP + L-Ribulose 5-phosphate (R02439, EC 2.7.1.16). Catalysed by L-ribulokinase: FN924_02070.
* S-(Hydroxymethyl)glutathione <=> S-Formylglutathione. S-(Hydroxymethyl)glutathione + NAD+ <=> S-Formylglutathione + NADH + H+ (R06983, EC 1.1.1.284). Catalysed by S-(hydroxymethyl)glutathione dehydrogenase / alcohol dehydrogenase: FN924_05525.
* Ureidoacrylate <=> Aminoacrylate. Ureidoacrylate + H2O <=> Aminoacrylate + Carbamate (R09980, EC 3.5.1.110). Catalysed by ureidoacrylate peracid hydrolase: FN924_17715.
* 5-Oxoproline <=> L-Glutamate. ATP + 5-Oxoproline + 2 H2O <=> ADP + Orthophosphate + L-Glutamate (R00251, EC 3.5.2.9). Catalysed by 5-oxoprolinase (ATP-hydrolysing) subunit A: FN924_14605.
* Propanoate <=> Propanoyl-CoA. ATP + Propanoate + CoA <=> AMP + Diphosphate + Propanoyl-CoA (R00925, EC 6.2.1.1). Catalysed by acetyl-CoA synthetase: acsA, FN924_03540.
* D-Tagatose 6-phosphate <=> D-Tagatose 1,6-bisphosphate. D-Tagatose 6-phosphate + ATP <=> D-Tagatose 1,6-bisphosphate + ADP (R03236, EC 2.7.1.11). Catalysed by 6-phosphofructokinase 1: pfkA.
* D-Tagatose 6-phosphate <=> D-Tagatose 1,6-bisphosphate. CTP + D-Tagatose 6-phosphate <=> CDP + D-Tagatose 1,6-bisphosphate (R03237, EC 2.7.1.11). Catalysed by 6-phosphofructokinase 1: pfkA.
* D-Tagatose 6-phosphate <=> D-Tagatose 1,6-bisphosphate. UTP + D-Tagatose 6-phosphate <=> UDP + D-Tagatose 1,6-bisphosphate (R03238, EC 2.7.1.11). Catalysed by 6-phosphofructokinase 1: pfkA.
* D-Tagatose 6-phosphate <=> D-Tagatose 1,6-bisphosphate. ITP + D-Tagatose 6-phosphate <=> IDP + D-Tagatose 1,6-bisphosphate (R03239, EC 2.7.1.11). Catalysed by 6-phosphofructokinase 1: pfkA.
* myo-Inositol 4-phosphate <=> myo-Inositol. myo-Inositol 4-phosphate + H2O <=> myo-Inositol + Orthophosphate (R01186, EC 3.1.3.25). Catalysed by myo-inositol-1(or 4)-monophosphatase: FN924_07630.
* Glycerone <=> Glycerone phosphate. Phosphoenolpyruvate + Glycerone <=> Pyruvate + Glycerone phosphate (R01012, EC 2.7.1.121). Catalysed by phosphoenolpyruvate---glycerone phosphotransferase subunit DhaK: dhaK (FN924_14695); phosphoenolpyruvate---glycerone phosphotransferase subunit DhaL: dhaL (FN924_14690); phosphoenolpyruvate---glycerone phosphotransferase subunit DhaM: dhaM (FN924_14685).
* Agmatine <=> N1-[(S)-3-amino-3-carboxypropyl]agmatine. N1-[(S)-3-amino-3-carboxypropyl]agmatine + NADP+ + H2O <=> Agmatine + L-Aspartate 4-semialdehyde + NADPH + H+ (R13291, EC 1.5.1.55). Catalysed by carboxyaminopropylagmatine dehydrogenase: FN924_18205.
